Pathway: Glycolysis / Gluconeogenesis - Streptococcus pneumoniae P1031 (serotype 1)
KEGG pathway spp00010
Organism: Streptococcus pneumoniae P1031 (serotype 1) (Prokaryotes > Bacteria > Bacilli > Streptococcus)
Derived from the reference map by orthology, which does not show that the pathway is active here.
Class: Metabolism > Carbohydrate metabolism

[Glycolysis (Embden-Meyerhof pathway), glucose => pyruvate (module M00001, complete in this genome)]
1) alpha-D-Glucose => alpha-D-Glucose 6-phosphate. ATP + alpha-D-Glucose <=> ADP + alpha-D-Glucose 6-phosphate (R01786, EC 2.7.1.2). Catalysed by glucokinase: SPP_0689.
2) alpha-D-Glucose 6-phosphate <=> D-Fructose 6-phosphate (R13199, EC 5.3.1.9). Catalysed by glucose-6-phosphate isomerase: pgi (SPP_2125).
3) D-Fructose 6-phosphate => D-Fructose 1,6-bisphosphate. ATP + D-Fructose 6-phosphate <=> ADP + D-Fructose 1,6-bisphosphate (R00756, EC 2.7.1.11). Catalysed by 6-phosphofructokinase 1: pfkA (SPP_0904).
4) D-Fructose 1,6-bisphosphate <=> Glycerone phosphate + D-Glyceraldehyde 3-phosphate (R01068, EC 4.1.2.13). Catalysed by fructose-bisphosphate aldolase, class II: fba (SPP_0619).
5) Glycerone phosphate <=> D-Glyceraldehyde 3-phosphate. D-Glyceraldehyde 3-phosphate <=> Glycerone phosphate (R01015, EC 5.3.1.1). Catalysed by triosephosphate isomerase (TIM): tpiA (SPP_1597).
6) D-Glyceraldehyde 3-phosphate <=> 3-Phospho-D-glyceroyl phosphate. D-Glyceraldehyde 3-phosphate + Orthophosphate + NAD+ <=> 3-Phospho-D-glyceroyl phosphate + NADH + H+ (R01061, EC 1.2.1.12). Catalysed by glyceraldehyde 3-phosphate dehydrogenase (phosphorylating): gap (SPP_2050).
7) 3-Phospho-D-glyceroyl phosphate <=> 3-Phospho-D-glycerate. ATP + 3-Phospho-D-glycerate <=> ADP + 3-Phospho-D-glyceroyl phosphate (R01512, EC 2.7.2.3). Catalysed by phosphoglycerate kinase: pgk (SPP_0521).
8) 3-Phospho-D-glycerate <=> 2-Phospho-D-glycerate. 2-Phospho-D-glycerate <=> 3-Phospho-D-glycerate (R01518, EC 5.4.2.11). Catalysed by 2,3-bisphosphoglycerate-dependent phosphoglycerate mutase: SPP_1674.
9) 2-Phospho-D-glycerate <=> Phosphoenolpyruvate. 2-Phospho-D-glycerate <=> Phosphoenolpyruvate + H2O (R00658, EC 4.2.1.11). Catalysed by enolase 1/2/3: eno (SPP_1133).
10) Phosphoenolpyruvate => Pyruvate. ATP + Pyruvate <=> ADP + Phosphoenolpyruvate (R00200, EC 2.7.1.40). Catalysed by pyruvate kinase: pyk (SPP_0905).

[Pyruvate oxidation, pyruvate => acetyl-CoA (module M00307, complete in this genome)]
1) Pyruvate + Thiamin diphosphate => 2-(alpha-Hydroxyethyl)thiamine diphosphate. Pyruvate + Thiamin diphosphate <=> 2-(alpha-Hydroxyethyl)thiamine diphosphate + CO2 (R00014, EC 1.2.4.1). Catalysed by pyruvate dehydrogenase E1 component subunit alpha: SPP_1207; pyruvate dehydrogenase E1 component subunit beta: SPP_1206.
2) 2-(alpha-Hydroxyethyl)thiamine diphosphate + Enzyme N6-(lipoyl)lysine <=> [Dihydrolipoyllysine-residue acetyltransferase] S-acetyldihydrolipoyllysine + Thiamin diphosphate (R03270, EC 1.2.4.1). Catalysed by pyruvate dehydrogenase E1 component subunit alpha: SPP_1207; pyruvate dehydrogenase E1 component subunit beta: SPP_1206.
3) [Dihydrolipoyllysine-residue acetyltransferase] S-acetyldihydrolipoyllysine <=> Acetyl-CoA + Enzyme N6-(dihydrolipoyl)lysine. Acetyl-CoA + Enzyme N6-(dihydrolipoyl)lysine <=> CoA + [Dihydrolipoyllysine-residue acetyltransferase] S-acetyldihydrolipoyllysine (R02569, EC 2.3.1.12). Catalysed by pyruvate dehydrogenase E2 component (dihydrolipoyllysine-residue acetyltransferase): SPP_1205.
* Alternative to steps 1-3: Pyruvate => Acetyl-CoA. Pyruvate + CoA + NAD+ <=> Acetyl-CoA + CO2 + NADH + H+ (R00209, EC 1.2.1.104). Catalysed by pyruvate dehydrogenase E1 component subunit alpha: SPP_1207; pyruvate dehydrogenase E1 component subunit beta: SPP_1206; dihydrolipoyl dehydrogenase: lpdA (SPP_1204); pyruvate dehydrogenase E2 component (dihydrolipoyllysine-residue acetyltransferase): SPP_1205.
4) Enzyme N6-(dihydrolipoyl)lysine <=> Enzyme N6-(lipoyl)lysine. Enzyme N6-(dihydrolipoyl)lysine + NAD+ <=> Enzyme N6-(lipoyl)lysine + NADH + H+ (R07618, EC 1.8.1.4). Catalysed by dihydrolipoyl dehydrogenase: lpdA.

[Further reactions]
* alpha-D-Glucose <=> beta-D-Glucose (R01602, EC 5.1.3.3). Catalysed by aldose 1-epimerase: SPP_0130.
* beta-D-Glucose => beta-D-Glucose 6-phosphate. ATP + beta-D-Glucose <=> ADP + beta-D-Glucose 6-phosphate (R01600, EC 2.7.1.2). Catalysed by glucokinase: SPP_0689.
* alpha-D-Glucose 6-phosphate <=> beta-D-Glucose 6-phosphate (R02739, EC 5.3.1.9). Catalysed by glucose-6-phosphate isomerase: pgi.
* alpha-D-Glucose 6-phosphate <=> beta-D-Fructose 6-phosphate (R02740, EC 5.3.1.9). Catalysed by glucose-6-phosphate isomerase: pgi.
* D-Glyceraldehyde 3-phosphate => 3-Phospho-D-glycerate. D-Glyceraldehyde 3-phosphate + NADP+ + H2O <=> 3-Phospho-D-glycerate + NADPH + H+ (R01058, EC 1.2.1.9). Catalysed by glyceraldehyde-3-phosphate dehydrogenase (NADP+): SPP_1125.
* (S)-Lactate <=> Pyruvate. (S)-Lactate + NAD+ <=> Pyruvate + NADH + H+ (R00703, EC 1.1.1.27). Catalysed by L-lactate dehydrogenase: SPP_1258.
* Ethanol <=> Acetaldehyde. Ethanol + NAD+ <=> Acetaldehyde + NADH + H+ (R00754, EC 1.1.1.1). Catalysed by acetaldehyde dehydrogenase / alcohol dehydrogenase: SPP_2062; alcohol dehydrogenase, propanol-preferring: SPP_0334.
* D-Glucose 1-phosphate <=> alpha-D-Glucose 6-phosphate (R00959, EC 5.4.2.2). Catalysed by phosphoglucomutase: SPP_1518.
* D-Glucose => alpha-D-Glucose 6-phosphate. Protein N(pi)-phospho-L-histidine + D-Glucose <=> Protein histidine + alpha-D-Glucose 6-phosphate (R02738, EC 2.7.1.199). Catalysed by glucose PTS system EIICB or EIICBA component: SPP_1701.
* Salicin 6-phosphate => beta-D-Glucose 6-phosphate. Salicin 6-phosphate + H2O <=> Salicyl alcohol + beta-D-Glucose 6-phosphate (R05134, EC 3.2.1.86). Catalysed by 6-phospho-beta-glucosidase: SPP_0594, SPP_0315, SPP_2058.
* Arbutin 6-phosphate => beta-D-Glucose 6-phosphate. Arbutin 6-phosphate + H2O <=> Hydroquinone + beta-D-Glucose 6-phosphate (R05133, EC 3.2.1.86). Catalysed by 6-phospho-beta-glucosidase: SPP_0594, SPP_0315, SPP_2058.

[Modules complete in this genome]
* Glycolysis, core module involving three-carbon compounds (M00002)
* Glycolysis (Embden-Meyerhof pathway), glucose => pyruvate (M00001)
* Pyruvate oxidation, pyruvate => acetyl-CoA (M00307)
